Arginine and proline metabolism in Clostridium botulinum A str ATCC 3502
Subsystem of EMBL GEMs Clostridium botulinum A str ATCC 3502, a genome-scale metabolic model of Clostridium botulinum A str ATCC 3502. It holds 22 reactions and 17 genes.
The model file names no subsystems; reactions are grouped by the subsystem or pathway that their identifiers have in BiGG, VMH, KEGG or MetaCyc, so a group may be only a fragment of its pathway.

1. Adenosylmethionine decarboxylase (ADMDC), EC 4.1.1.50
   S-Adenosyl-L-methionine + H+ -> S-Adenosylmethioninamine + CO2  (cytosol)
   Genes: YP_001255845.1

2. Spermidine synthase (SPMS), EC 2.5.1.16
   S-Adenosylmethioninamine + Putrescine -> 5-Methylthioadenosine + H+ + Spermidine  (cytosol)

3. Methylthioadenosine nucleosidase (MTAN), EC 3.2.2.9
   5-Methylthioadenosine + H2O -> 5-Methylthio-D-ribose + Adenine  (cytosol)
   Genes: YP_001253984.1

4. 5-methylthioribose kinase (MTRK), EC 2.7.1.100
   5-Methylthio-D-ribose + ATP -> ADP + H+ + 5-Methylthio-5-deoxy-D-ribose 1-phosphate  (cytosol)
   Genes: YP_001253791.1

5. 5-methylthioribose-1-phosphate isomerase (MTRI), EC 5.3.1.23
   5-Methylthio-5-deoxy-D-ribose 1-phosphate <-> 5-Methylthio-5-deoxy-D-ribulose 1-phosphate  (cytosol)
   Genes: YP_001253792.1

6. 5-Methylthio-5-deoxy-D-ribulose 1-phosphate dehydratase (MDRPD), EC 4.2.1.109
   5-Methylthio-5-deoxy-D-ribulose 1-phosphate -> H2O + 2,3-diketo-5-methylthio-1-phosphopentane  (cytosol)

7. 2,3-diketo-5-methylthio-1-phosphopentane degradation reaction (DKMPPD)
   H2O + O2 + 2,3-diketo-5-methylthio-1-phosphopentane -> Formate + 2 H+ + Phosphate + 2-keto-4-methylthiobutyrate  (cytosol)

8. 2-keto-4-methylthiobutyrate transamination (UNK3), EC 2.6.1.5, 2.6.1.57
   L-Glutamate + 2-keto-4-methylthiobutyrate -> 2-Oxoglutarate + L-Methionine  (cytosol)
   Genes: YP_001253750.1

9. Ornithine transaminase (ORNTA), EC 2.6.1.13
   2-Oxoglutarate + Ornithine -> L-Glutamate + L-Glutamate 5-semialdehyde  (cytosol)

10. L-glutamate 5-semialdehyde dehydratase (spontaneous) (G5SADs)
   L-Glutamate 5-semialdehyde -> 1-Pyrroline-5-carboxylate + H+ + H2O  (cytosol)
   Genes: none (spontaneous)

11. Pyrroline-5-carboxylate reductase (P5CR), EC 1.5.1.2
   1-Pyrroline-5-carboxylate + 2 H+ + NADPH -> NADP+ + L-Proline  (cytosol)
   Genes: YP_001255671.1

12. Pyrroline-5-carboxylate reductase(nadh) (P5CRx), EC 1.5.99.8
   1-Pyrroline-5-carboxylate + 2 H+ + NADH -> NAD+ + L-Proline  (cytosol)
   Genes: YP_001255671.1

13. Putrescine Transaminase (PTRCTA), EC 2.6.1.82
   2-Oxoglutarate + Putrescine -> 4-Aminobutanal + L-Glutamate  (cytosol)

14. Aminobutyraldehyde dehydrogenase (ABUTD), EC 1.2.1.3
   4-Aminobutanal + H2O + NAD+ -> 4-Aminobutanoate + 2 H+ + NADH  (cytosol)
   Genes: YP_001253628.1

15. Ornithine carbamoyltransferase (OCBT), EC 2.1.3.3
   Carbamoyl phosphate + Ornithine <-> L-Citrulline + H+ + Phosphate  (cytosol)
   Genes: YP_001255089.1 or YP_001255382.1

16. Argininosuccinate synthase (ARGSS), EC 6.3.4.5
   L-Aspartate + ATP + L-Citrulline -> AMP + N(omega)-(L-Arginino)succinate + H+ + Diphosphate  (cytosol)
   Genes: YP_001252652.1 or YP_001255169.1 or YP_001255401.1

17. Argininosuccinate lyase (ARGSL), EC 4.3.2.1
   N(omega)-(L-Arginino)succinate <-> L-Arginine + Fumarate  (cytosol)
   Genes: YP_001255168.1

18. Arginine decarboxylase (ARGDC), EC 4.1.1.19
   L-Arginine + H+ -> Agmatine + CO2  (cytosol)
   Genes: YP_001252602.1 or YP_001255608.1

19. Ornithine cyclodeaminase (ORNCD), EC 4.3.1.12
   Ornithine -> Ammonium + L-Proline  (cytosol)
   Genes: YP_001255071.1

20. Ornithine Decarboxylase (ORNDC), EC 4.1.1.17
   H+ + Ornithine -> CO2 + Putrescine  (cytosol)
   Genes: YP_001252602.1 or YP_001255608.1

21. Succinate-semialdehyde dehydrogenase (NAD) (SSALx), EC 1.2.1.24
   H2O + NAD+ + Succinic semialdehyde -> 2 H+ + NADH + Succinate  (cytosol)
   Genes: YP_001253779.1

22. Succinate-semialdehyde dehydrogenase (NADP) (SSALy), EC 1.2.1.79
   H2O + NADP+ + Succinic semialdehyde -> 2 H+ + NADPH + Succinate  (cytosol)
   Genes: YP_001253779.1